2024225.0 (lanl/friendlyNets): One carbon pool by folate
Organism: Prevotella sp. P5-108
8 reactions and 7 genes.
The model file names no subsystems; reactions are grouped by the subsystem or pathway that their identifiers have in BiGG, VMH, KEGG or MetaCyc, so a group may be only a fragment of its pathway.

1. 5-methyltetrahydrofolate:NADP+ oxidoreductase (rxn00910_c0), EC 1.5.1.20
   NADP + 5-Methyltetrahydrofolate ⇌ NADPH + 5-10-Methylenetetrahydrofolate + H+  (cytosol)
   Genes: WP_094466891.1

2. 5,10-methylenetetrahydrofolate:NADP+ oxidoreductase (rxn00907_c0), EC 1.5.1.5
   NADP + 5-10-Methylenetetrahydrofolate ⇌ 5-10-Methenyltetrahydrofolate + NADPH  (cytosol)
   Genes: WP_022311038.1

3. 5,10-Methenyltetrahydrofolate 5-hydrolase(decyclizing) (rxn01211_c0), EC 3.5.4.9
   H2O + 5-10-Methenyltetrahydrofolate ⇌ H+ + 10-Formyltetrahydrofolate  (cytosol)
   Genes: WP_022311038.1

4. rxn03005 (rxn03005_c0), EC 2.1.2.2
   N-Formyl-GAR + 2 H+ + Tetrahydrofolate ⇌ GAR + H2O + 5-10-Methenyltetrahydrofolate  (cytosol)
   Genes: WP_022310803.1

5. S-Aminomethyldihydrolipoylprotein:(6S)-tetrahydrofolate aminomethyltransferase (ammonia-forming) (rxn01652_c0), EC 2.1.2.10
   H2O + 5-10-Methenyltetrahydrofolate ⇌ H+ + 5-Formyltetrahydrofolate  (cytosol)
   Genes: WP_094387520.1

6. 5-Formyltetrahydrofolate cyclo-ligase (ADP-forming) (rxn01653_c0), EC 6.3.3.2
   5-Formyltetrahydrofolate + ATP → ADP + Phosphate + 5-10-Methenyltetrahydrofolate  (cytosol)
   Genes: WP_094387401.1

7. 5,6,7,8-Tetrahydrofolate:NADP+ oxidoreductase (rxn00686_c0), EC 1.5.1.3
   NADP + Tetrahydrofolate ⇌ NADPH + H+ + Dihydrofolate  (cytosol)
   Genes: WP_042519993.1 or WP_022309699.1

8. Dihydrofolate:NADP+ oxidoreductase (rxn01602_c0), EC 1.5.1.3
   Dihydrofolate + NADP ⇌ Folate + NADPH + H+  (cytosol)
   Genes: WP_042519993.1 or WP_022309699.1

Genes: WP_094466891.1, WP_022311038.1, WP_094387401.1, WP_022310803.1, WP_094387520.1, WP_042519993.1, WP_022309699.1